AGORA2 Escherichia coli 2846750: Galactose metabolism
Organism: Escherichia coli 2846750
12 reactions and 20 genes.

- 6-Phospho-D-galactose <-> D-Tagatose 6-phosphate in the cytosol. galactose-6-phosphate isomerase (EC 5.3.1.26), encoded by WP_001492708.1 or EC2846750_RS00255. MetaNetX MNXR55526.
- D-Galactonate -> 2-Dehydro-3-deoxy-D-galactonate + H2O in the cytosol. galactonate dehydratase (EC 4.2.1.6), encoded by EC2846750_RS20260 or EC2846750_RS20260. MetaNetX MNXR2500.
- 2-Dehydro-3-deoxy-D-galactonate + ATP -> 2-Dehydro-3-deoxy-D-galactonate 6-phosphate + ADP + H+ in the cytosol. 2-dehydro-3-deoxygalactonokinase (EC 2.7.1.58), encoded by EC2846750_RS20270 or WP_000127091.1. MetaNetX MNXR33792.
- 2-Dehydro-3-deoxy-D-galactonate 6-phosphate <-> Glyceraldehyde 3-phosphate + Pyruvate in the cytosol. 2-dehydro-3-deoxy-6-phosphogalactonate aldolase (EC 4.1.2.21), encoded by EC2846750_RS20265 or EC2846750_RS16740. MetaNetX MNXR55208.
- D-Tagatose 1,6-biphosphate <-> Dihydroxyacetone phosphate + Glyceraldehyde 3-phosphate in the cytosol. Tagatose-bisphosphate aldolase (EC 4.1.2.40), encoded by EC2846750_RS17150. MetaNetX MNXR51075.
- 3-Ketolactose + H2O <-> 3-Keto-beta-D-galactose + beta D-glucose in the cytosol. 3-Ketolactose galactohydrolase, encoded by EC2846750_RS01785.
- H2O + Lactose -> D-Galactose + D-glucose in the cytosol. b-galactosidase (EC 3.2.1.23), encoded by EC2846750_RS01785 or EC2846750_RS01785. MetaNetX MNXR93705.
- ATP + D-Galactose -> ADP + D-galactopyranose 1-phosphate + H+ in the cytosol. Galactokinase (EC 2.7.1.6), encoded by EC2846750_RS12855 or WP_000053455.1. MetaNetX MNXR32659.
- D-galactopyranose 1-phosphate + H+ + UTP <-> Diphosphate + UDP-D-galactose(2-) in the cytosol. Galactose-1-Phosphate Uridylyltransferase (EC 2.7.7.10, 2.7.7.64), encoded by EC2846750_RS12860 or WP_000191497.1. Rhea 14212; KEGG R00502; MetaNetX MNXR100014.
- UDPglucose <-> UDP-D-galactose(2-) in the cytosol. UDPglucose 4-Epimerase (EC 5.1.3.2), encoded by WP_001265438.1 or EC2846750_RS12865 or EC2846750_RS10515. KEGG R00291; MetaNetX MNXR105057.
- D-galactopyranose 1-phosphate + UDPglucose <-> D-Glucose 1-phosphate + UDP-D-galactose(2-) in the cytosol. UDPglucose-Hexose-1-Phosphate Uridylyltransferase (EC 2.7.7.12), no gene assigned. KEGG R00955; MetaNetX MNXR105090.
- D-Glucose 1-phosphate + H+ + UTP <-> Diphosphate + UDPglucose in the cytosol. UTP-Glucose-1-Phosphate Uridylyltransferase (EC 2.7.7.9), encoded by WP_000183060.1 or EC2846750_RS10545 or EC2846750_RS06085 or WP_000718995.1. MetaNetX MNXR69105.